A KEGG organism pathway
Organism: Mycobacterium paraintracellulare (Prokaryotes > Bacteria > Actinomycetota > Mycobacterium) (part 7 of 9)
Genes are placed on KEGG's reference pathway by orthology. The organism may not use every step.

## Further reactions
* L-Cysteine + [Enzyme]-cysteine <=> [Enzyme]-S-sulfanylcysteine. [Enzyme]-cysteine + L-Cysteine <=> [Enzyme]-S-sulfanylcysteine + L-Alanine (R07460, EC 2.8.1.7). Catalysed by cysteine desulfurase: OCQ_38140.
* 3-Sulfino-L-alanine <=> Hypotaurine. 3-Sulfino-L-alanine <=> Hypotaurine + CO2 (R02466, EC 4.1.1.15). Catalysed by glutamate decarboxylase: OCQ_43730.
* Taurine <=> L-Cysteate. L-Cysteate <=> Taurine + CO2 (R01682, EC 4.1.1.15). Catalysed by glutamate decarboxylase: OCQ_43730.
* Phosphoenolpyruvate <=> Pyruvate. Nucleoside triphosphate + Pyruvate <=> NDP + Phosphoenolpyruvate (R02320, EC 2.7.1.40). Catalysed by pyruvate kinase: OCQ_30790.
* Phosphoenolpyruvate <=> Enolpyruvoyl-2-diphospho-5'-guanosine. Phosphoenolpyruvate + GTP <=> Enolpyruvoyl-2-diphospho-5'-guanosine + Diphosphate (R12646, EC 2.7.7.105). Catalysed by 2-phospho-L-lactate/phosphoenolpyruvate guanylyltransferase: OCQ_37720.
* Enolpyruvoyl-2-diphospho-5'-guanosine <=> Dehydro coenzyme F420-0. Enolpyruvoyl-2-diphospho-5'-guanosine + 7,8-Didemethyl-8-hydroxy-5-deazariboflavin <=> GMP + Dehydro coenzyme F420-0 (R12648, EC 2.7.8.28). Catalysed by LPPG:FO 2-phospho-L-lactate transferase: OCQ_42100.
* Dehydro coenzyme F420-0 <=> Coenzyme F420-0. Coenzyme F420-0 + FMN <=> Dehydro coenzyme F420-0 + Reduced FMN (R12720, EC 1.3.8.17). Catalysed by dehydro coenzyme F420 reductase / coenzyme F420-0:L-glutamate ligase / coenzyme F420-1:gamma-L-glutamate ligase: OCQ_42110.
* Oxaloacetate <=> L-Aspartate. L-Aspartate + H2O + Oxygen <=> Oxaloacetate + Ammonia + Hydrogen peroxide (R00357, EC 1.4.3.16). Catalysed by L-aspartate oxidase: OCQ_30990.
* 2-Oxoglutarate <=> Succinyl-CoA. 2-Oxoglutarate + CoA + NAD+ <=> Succinyl-CoA + CO2 + NADH + H+ (R08549, EC 1.2.1.105). Catalysed by dihydrolipoyl dehydrogenase: OCQ_46880; multifunctional 2-oxoglutarate metabolism enzyme: OCQ_12920.
* D-Glutamate <=> D-Glutamine. D-Glutamine + H2O <=> D-Glutamate + Ammonia (R01579, EC 3.5.1.2). Catalysed by phosphoribosylformylglycinamidine synthase subunit PurQ / glutaminase: OCQ_06440.
* (3S)-Citramalyl-CoA <=> (S)-2-Methylmalate. Succinyl-CoA + (S)-2-Methylmalate <=> Succinate + (3S)-Citramalyl-CoA (R03154, EC 2.8.3.22). Catalysed by itaconate CoA-transferase: OCQ_28570.
* Lanosterol <=> 4,4-Dimethyl-5alpha-cholesta-8,14,24-trien-3beta-ol. Lanosterol + 6 Reduced ferredoxin + 6 H+ + 3 Oxygen <=> 4,4-Dimethyl-5alpha-cholesta-8,14,24-trien-3beta-ol + Formate + 6 Oxidized ferredoxin + 4 H2O (R12323, EC 1.14.15.36). Catalysed by sterol 14alpha-demethylase: OCQ_06160.
* Succinate semialdehyde <=> 2,4-Dihydroxyhept-2-enedioate. Succinate semialdehyde + Pyruvate <=> 2,4-Dihydroxyhept-2-enedioate (R01647, EC 4.1.2.52). Catalysed by 4-hydroxy-2-oxoheptanedioate aldolase: OCQ_18010, OCQ_28420, OCQ_50450.
* 2-Hydroxy-2,4-pentadienoate <=> 2-Hydroxy-6-oxonona-2,4-diene-1,9-dioate. 2-Hydroxy-2,4-pentadienoate + Succinate <=> 2-Hydroxy-6-oxonona-2,4-diene-1,9-dioate + H2O (R02603, EC 3.7.1.14). Catalysed by 2-hydroxy-6-oxonona-2,4-dienedioate hydrolase: OCQ_07480, OCQ_08090.
* 2-Hydroxy-2,4-pentadienoate <=> 2-Hydroxy-6-oxoocta-2,4,7-trienoate. 2-Hydroxy-6-oxoocta-2,4,7-trienoate + H2O <=> 2-Hydroxy-2,4-pentadienoate + Acrylic acid (R05362, EC 3.7.1.9). Catalysed by 2-hydroxymuconate-semialdehyde hydrolase: OCQ_07550.
* 2-Methylpropanoyl-CoA <=> 2-Methylprop-2-enoyl-CoA. 2-Methylpropanoyl-CoA + Acceptor <=> 2-Methylprop-2-enoyl-CoA + Reduced acceptor (R02661, EC 1.3.8.5, 1.3.8.7). Catalysed by acyl-CoA dehydrogenase: OCQ_00320, OCQ_02690, OCQ_07870, OCQ_09720, OCQ_27260, OCQ_28540, OCQ_29300, OCQ_38930, OCQ_39860, OCQ_39950, OCQ_48060, OCQ_49530, OCQ_50700; short-chain 2-methylacyl-CoA dehydrogenase: OCQ_15050.
* 2-Methylprop-2-enoyl-CoA <=> (S)-3-Hydroxyisobutyryl-CoA. 2-Methylprop-2-enoyl-CoA + H2O <=> (S)-3-Hydroxyisobutyryl-CoA (R04224, EC 4.2.1.17). Catalysed by enoyl-CoA hydratase: OCQ_11020, OCQ_15110, OCQ_32220, OCQ_38520; 3-hydroxyacyl-CoA dehydrogenase / enoyl-CoA hydratase / 3-hydroxybutyryl-CoA epimerase: OCQ_08620.
* (S)-3-Hydroxyisobutyrate <=> (S)-Methylmalonate semialdehyde. (S)-3-Hydroxyisobutyrate + NAD+ <=> (S)-Methylmalonate semialdehyde + NADH + H+ (R05066, EC 1.1.1.31). Catalysed by 3-hydroxyisobutyrate dehydrogenase: OCQ_07980, OCQ_44210.
* (S)-Methylmalonate semialdehyde <=> Propanoyl-CoA. (S)-Methylmalonate semialdehyde + CoA + NAD+ <=> Propanoyl-CoA + CO2 + NADH + H+ (R00935, EC 1.2.1.27). Catalysed by malonate-semialdehyde dehydrogenase (acetylating) / methylmalonate-semialdehyde dehydrogenase: OCQ_44190.
* (S)-Methylmalonate semialdehyde <=> Methylmalonate. (S)-Methylmalonate semialdehyde + NAD+ + H2O <=> Methylmalonate + NADH + H+ (R03869, EC 1.2.1.3). Catalysed by aldehyde dehydrogenase (NAD+): OCQ_06200, OCQ_08280, OCQ_11820, OCQ_12480, OCQ_14770, OCQ_16620, OCQ_17710, OCQ_20420, OCQ_28090, OCQ_28270, OCQ_29170, OCQ_35100, OCQ_49670, OCQ_50730, OCQ_51300.
* (S)-Methylmalonate semialdehyde <=> L-3-Aminoisobutanoate. L-3-Aminoisobutanoate + 2-Oxoglutarate <=> (S)-Methylmalonate semialdehyde + L-Glutamate (R04188, EC 2.6.1.22). Catalysed by 4-aminobutyrate aminotransferase / (S)-3-amino-2-methylpropionate transaminase / 5-aminovalerate transaminase: OCQ_34180.
* 2-Methylpropanoyl-CoA <=> [Dihydrolipoyllysine-residue (2-methylpropanoyl)transferase] S-(2-methylpropanoyl)dihydrolipoyllysine. 2-Methylpropanoyl-CoA + Enzyme N6-(dihydrolipoyl)lysine <=> CoA + [Dihydrolipoyllysine-residue (2-methylpropanoyl)transferase] S-(2-methylpropanoyl)dihydrolipoyllysine (R02662, EC 2.3.1.168). Catalysed by 2-oxoisovalerate dehydrogenase E2 component (dihydrolipoyl transacylase): OCQ_15100.
* D-Phenylalanine <=> Phenylpyruvate. D-Phenylalanine + H2O + Quinone <=> Phenylpyruvate + Ammonia + Hydroquinone (R01374, EC 1.4.5.1). Catalysed by D-amino-acid dehydrogenase: OCQ_18340.
* 2-Phenylacetamide <=> Phenylacetic acid. 2-Phenylacetamide + H2O <=> Phenylacetic acid + Ammonia (R02540, EC 3.5.1.4). Catalysed by amidase: OCQ_06000, OCQ_13070, OCQ_18830, OCQ_36990.
* Phenylacetic acid <=> Phenylacetaldehyde. Phenylacetaldehyde + NAD+ + H2O <=> Phenylacetic acid + NADH + H+ (R02536, EC 1.2.1.39). Catalysed by phenylacetaldehyde dehydrogenase: OCQ_19510, OCQ_24510.
* L-Phenylalanine <=> 2-Phenylacetamide. L-Phenylalanine + Oxygen <=> 2-Phenylacetamide + CO2 (R00698, EC 1.11.1.21). Catalysed by catalase-peroxidase: OCQ_24360.
* 4-Hydroxyphenylacetaldehyde <=> 4-Hydroxyphenylacetate. 4-Hydroxyphenylacetaldehyde + NAD+ + H2O <=> 4-Hydroxyphenylacetate + NADH + H+ (R02695, EC 1.2.1.39). Catalysed by phenylacetaldehyde dehydrogenase: OCQ_19510, OCQ_24510.
* Mandelonitrile <=> Prunasin. Prunasin + H2O <=> Mandelonitrile + D-Glucose (R02558, EC 3.2.1.21). Catalysed by beta-glucosidase: OCQ_50120.
* Prunasin <=> Amygdalin. Prunasin + D-Glucose <=> Amygdalin + H2O (R02985, EC 3.2.1.21). Catalysed by beta-glucosidase: OCQ_50120.
* Quercetin <=> Isoquercitrin. Isoquercitrin + H2O <=> Quercetin + beta-D-Glucose (R13065, EC 3.2.1.21). Catalysed by beta-glucosidase: OCQ_50120.
* 4-Coumaryl alcohol <=> p-Hydroxyphenyl lignin (R04007, EC 1.11.1.21). Catalysed by catalase-peroxidase: OCQ_24360.
* Coniferyl alcohol <=> Guaiacyl lignin (R02596, EC 1.11.1.21). Catalysed by catalase-peroxidase: OCQ_24360.
* Sinapyl alcohol <=> Syringyl lignin (R03919, EC 1.11.1.21). Catalysed by catalase-peroxidase: OCQ_24360.
* Itaconate <=> Itaconyl-CoA. ATP + Itaconate + CoA <=> ADP + Orthophosphate + Itaconyl-CoA (R02404, EC 6.2.1.5). Catalysed by succinyl-CoA synthetase alpha subunit: OCQ_09560; succinyl-CoA synthetase beta subunit: OCQ_09550.
* Itaconate <=> Itaconyl-CoA. Succinyl-CoA + Itaconate <=> Succinate + Itaconyl-CoA (R02407, EC 2.8.3.-). Catalysed by itaconate CoA-transferase: OCQ_28570.
* D-Fructose 6-phosphate <=> D-Fructose 1,6-bisphosphate. Diphosphate + D-Fructose 6-phosphate <=> Orthophosphate + D-Fructose 1,6-bisphosphate (R00764, EC 2.7.1.90). Catalysed by ATP-dependent phosphofructokinase / diphosphate-dependent phosphofructokinase: OCQ_37980.
* GTP <=> GMP. GTP + H2O <=> GMP + Diphosphate (R00426, EC 3.6.1.9). Catalysed by nucleoside triphosphate diphosphatase: OCQ_10600.
* GTP <=> Guanosine 3'-diphosphate 5'-triphosphate. ATP + GTP <=> AMP + Guanosine 3'-diphosphate 5'-triphosphate (R00429, EC 2.7.6.5). Catalysed by GTP diphosphokinase / guanosine-3',5'-bis(diphosphate) 3'-diphosphatase: OCQ_34110.
* Guanosine 3'-diphosphate 5'-triphosphate <=> Guanosine 3',5'-bis(diphosphate). Guanosine 3'-diphosphate 5'-triphosphate + H2O <=> Guanosine 3',5'-bis(diphosphate) + Orthophosphate (R03409, EC 3.6.1.11, 3.6.1.40). Catalysed by exopolyphosphatase / guanosine-5'-triphosphate,3'-diphosphate pyrophosphatase: OCQ_10650, OCQ_46550.
* Guanosine 3',5'-bis(diphosphate) <=> GDP. Guanosine 3',5'-bis(diphosphate) + H2O <=> GDP + Diphosphate (R00336, EC 3.1.7.2). Catalysed by GTP diphosphokinase / guanosine-3',5'-bis(diphosphate) 3'-diphosphatase: OCQ_34110.
* GDP <=> GTP. GTP + Pyruvate <=> GDP + Phosphoenolpyruvate (R00430, EC 2.7.1.40). Catalysed by pyruvate kinase: OCQ_30790.
* GTP <=> 3',5'-Cyclic GMP. GTP <=> 3',5'-Cyclic GMP + Diphosphate (R00434, EC 4.6.1.1). Catalysed by adenylate cyclase: OCQ_04480, OCQ_11260, OCQ_13090, OCQ_30700.
* Guanosine <=> Guanine. Guanosine + H2O <=> Guanine + D-Ribose (R01677, EC 3.2.2.1). Catalysed by purine nucleosidase: OCQ_43340.
* Guanine <=> GMP. GMP + Diphosphate <=> Guanine + 5-Phospho-alpha-D-ribose 1-diphosphate (R01229, EC 2.4.2.8). Catalysed by hypoxanthine phosphoribosyltransferase: OCQ_04600.
* Xanthosine <=> Xanthine. Xanthosine + H2O <=> Xanthine + D-Ribose (R02143, EC 3.2.2.1). Catalysed by purine nucleosidase: OCQ_43340.
* Xanthine <=> Xanthosine 5'-phosphate. Xanthosine 5'-phosphate + Diphosphate <=> Xanthine + 5-Phospho-alpha-D-ribose 1-diphosphate (R02142, EC 2.4.2.8). Catalysed by hypoxanthine phosphoribosyltransferase: OCQ_04600.
* Xanthosine <=> Xanthine. Xanthosine + Orthophosphate <=> Xanthine + alpha-D-Ribose 1-phosphate (R02297, EC 2.4.2.1). Catalysed by purine-nucleoside phosphorylase: OCQ_42780.
* 1,7-Dimethylxanthine <=> 5-Acetylamino-6-formylamino-3-methyluracil (R07940, EC 2.3.1.5). Catalysed by arylamine N-acetyltransferase: OCQ_05190.
* dGTP <=> dGMP. dGTP + H2O <=> dGMP + Diphosphate (R01855, EC 3.6.1.-). Catalysed by XTP/dITP diphosphohydrolase: OCQ_13900.
* dGTP <=> Deoxyguanosine. dGTP + H2O <=> Deoxyguanosine + Triphosphate (R01856, EC 3.1.5.1). Catalysed by dGTPase: OCQ_18930.
* Deoxyguanosine <=> Guanine. Deoxyguanosine + Orthophosphate <=> Guanine + 2-Deoxy-D-ribose 1-phosphate (R01969, EC 2.4.2.1). Catalysed by purine-nucleoside phosphorylase: OCQ_42780.
* Dihydrofolate <=> Folate. Dihydrofolate + NAD+ <=> Folate + NADH + H+ (R02235, EC 1.5.1.3). Catalysed by dihydrofolate reductase: OCQ_35980.
* Folate <=> Tetrahydrofolate. Tetrahydrofolate + 2 NAD+ <=> Folate + 2 NADH + 2 H+ (R00937, EC 1.5.1.3). Catalysed by dihydrofolate reductase: OCQ_35980.
* Folinic acid <=> 5,10-Methenyltetrahydrofolate. ATP + Folinic acid + H+ <=> ADP + Orthophosphate + 5,10-Methenyltetrahydrofolate (R02301, EC 6.3.3.2). Catalysed by 5-formyltetrahydrofolate cyclo-ligase: OCQ_09840.
* Tetrahydrofolate <=> 10-Formyltetrahydrofolate. L-Methionyl-tRNA + 10-Formyltetrahydrofolate <=> Tetrahydrofolate + N-Formylmethionyl-tRNA (R03940, EC 2.1.2.9). Catalysed by methionyl-tRNA formyltransferase: OCQ_33330.
* Tetrahydrofolate <=> 5,10-Methenyltetrahydrofolate. 5'-Phosphoribosylglycinamide + 5,10-Methenyltetrahydrofolate + H2O <=> 5'-Phosphoribosyl-N-formylglycinamide + Tetrahydrofolate (R04326, EC 2.1.2.2). Catalysed by phosphoribosylglycinamide formyltransferase 1: OCQ_09610.
* Folate <=> Tetrahydrofolate. Tetrahydrofolate + 2 NADP+ <=> Folate + 2 NADPH + 2 H+ (R00940, EC 1.5.1.3). Catalysed by dihydrofolate reductase: OCQ_35980.
* Dihydrofolate <=> Folate. Dihydrofolate + NADP+ <=> Folate + NADPH + H+ (R02236, EC 1.5.1.3). Catalysed by dihydrofolate reductase: OCQ_35980.
* L-Methionine <=> Methanethiol. O-Acetyl-L-homoserine + Methanethiol <=> L-Methionine + Acetate (R00651, EC 2.5.1.49). Catalysed by O-acetylhomoserine (thiol)-lyase: OCQ_43080.
* Thiosulfate <=> Sulfite. Thiosulfate + Cyanide ion <=> Sulfite + Thiocyanate (R01931, EC 2.8.1.1). Catalysed by thiosulfate/3-mercaptopyruvate sulfurtransferase: OCQ_06760, OCQ_20040, OCQ_42470.
* Adenylyl sulfate <=> P1,P4-Bis(5'-adenosyl)tetraphosphate. Adenylyl sulfate + ATP <=> Sulfate + P1,P4-Bis(5'-adenosyl)tetraphosphate (R01618, EC 2.7.7.53). Catalysed by ATP adenylyltransferase: OCQ_34410.
* AMP <=> Adenosine. ATP + Adenosine <=> ADP + AMP (R00185, EC 2.7.1.20). Catalysed by adenosine kinase: OCQ_21490.
* Adenosine <=> Adenine. Adenosine + H2O <=> Adenine + D-Ribose (R01245, EC 3.2.2.1). Catalysed by purine nucleosidase: OCQ_43340.
* Adenosine <=> Adenine. Adenosine + Orthophosphate <=> Adenine + alpha-D-Ribose 1-phosphate (R01561, EC 2.4.2.1). Catalysed by purine-nucleoside phosphorylase: OCQ_42780; purine-nucleoside/S-methyl-5'-thioadenosine phosphorylase / adenosine deaminase: OCQ_21980.
* AMP <=> Adenine. AMP + Diphosphate <=> Adenine + 5-Phospho-alpha-D-ribose 1-diphosphate (R00190, EC 2.4.2.7). Catalysed by adenine phosphoribosyltransferase: OCQ_34120.
* P1,P4-Bis(5'-adenosyl)tetraphosphate <=> ADP. ADP + ATP <=> Orthophosphate + P1,P4-Bis(5'-adenosyl)tetraphosphate (R00126, EC 2.7.7.53). Catalysed by ATP adenylyltransferase: OCQ_34410.
* ATP <=> AMP. ATP + H2O <=> AMP + Diphosphate (R00087, EC 3.6.1.9). Catalysed by nucleoside triphosphate diphosphatase: OCQ_10600.
* ATP <=> 3',5'-Cyclic AMP. ATP <=> 3',5'-Cyclic AMP + Diphosphate (R00089, EC 4.6.1.1). Catalysed by adenylate cyclase: OCQ_04480, OCQ_11260, OCQ_13090, OCQ_30700.
* dATP <=> dADP. dATP + Pyruvate <=> dADP + Phosphoenolpyruvate (R01138, EC 2.7.1.40). Catalysed by pyruvate kinase: OCQ_30790.
* dADP <=> dAMP. ATP + dAMP <=> ADP + dADP (R01547, EC 2.7.4.3). Catalysed by adenylate kinase: OCQ_44350.
* Deoxyadenosine <=> Deoxyinosine. Deoxyadenosine + H2O <=> Deoxyinosine + Ammonia (R02556, EC 3.5.4.4). Catalysed by adenosine deaminase: OCQ_42870.
* Deoxyadenosine <=> Adenine. Deoxyadenosine + Orthophosphate <=> Adenine + 2-Deoxy-D-ribose 1-phosphate (R02557, EC 2.4.2.1). Catalysed by purine-nucleoside phosphorylase: OCQ_42780.
* Methanesulfonic acid <=> Sulfite. Methanesulfonic acid + Reduced FMN + Oxygen <=> FMN + Sulfite + H2O + Formaldehyde (R10206, EC 1.14.14.34, 1.14.14.5). Catalysed by alkanesulfonate monooxygenase: OCQ_33740, OCQ_46270.
* Methanethiol <=> Dimethyl sulfide. S-Adenosyl-L-methionine + Methanethiol <=> S-Adenosyl-L-homocysteine + Dimethyl sulfide (R11546, EC 2.1.1.334). Catalysed by methanethiol S-methyltransferase: OCQ_41680.
* Cob(I)yrinate a,c diamide <=> Adenosyl cobyrinate a,c diamide. Cob(I)yrinate a,c diamide + ATP <=> Adenosyl cobyrinate a,c diamide + Triphosphate (R05220, EC 2.5.1.17). Catalysed by cob(I)alamin adenosyltransferase: OCQ_13600; cob(I)alamin adenosyltransferase: OCQ_36530.
* 1-(5'-Phosphoribosyl)-5-amino-4-imidazolecarboxamide <=> 5-Amino-4-imidazolecarboxyamide. 1-(5'-Phosphoribosyl)-5-amino-4-imidazolecarboxamide + Diphosphate <=> 5-Amino-4-imidazolecarboxyamide + 5-Phospho-alpha-D-ribose 1-diphosphate (R04378, EC 2.4.2.7). Catalysed by adenine phosphoribosyltransferase: OCQ_34120.
* Inosine <=> Hypoxanthine. Inosine + H2O <=> Hypoxanthine + D-Ribose (R01770, EC 3.2.2.1). Catalysed by purine nucleosidase: OCQ_43340.
* Hypoxanthine <=> Deoxyinosine. Deoxyinosine + Orthophosphate <=> Hypoxanthine + 2-Deoxy-D-ribose 1-phosphate (R02748, EC 2.4.2.1). Catalysed by purine-nucleoside phosphorylase: OCQ_42780.
* IMP <=> Hypoxanthine. IMP + Diphosphate <=> Hypoxanthine + 5-Phospho-alpha-D-ribose 1-diphosphate (R01132, EC 2.4.2.8). Catalysed by hypoxanthine phosphoribosyltransferase: OCQ_04600.
* IMP <=> GMP. IMP + Ammonia + NADP+ <=> GMP + NADPH + H+ (R01134, EC 1.7.1.7). Catalysed by GMP reductase: OCQ_25590.
* Dimethylallyl diphosphate <=> tRNA containing 6-isopentenyladenosine. Dimethylallyl diphosphate + tRNA adenine <=> Diphosphate + tRNA containing 6-isopentenyladenosine (R01122, EC 2.5.1.75). Catalysed by tRNA dimethylallyltransferase: OCQ_35690.
* 3-Methyl-2-oxobutanoic acid <=> L-Valine. L-Valine + Pyruvate <=> 3-Methyl-2-oxobutanoic acid + L-Alanine (R01215, EC 2.6.1.66). Catalysed by alanine-synthesizing transaminase: OCQ_48250.
* 3-Methyl-2-oxobutanoic acid <=> [Dihydrolipoyllysine-residue (2-methylpropanoyl)transferase] S-(2-methylpropanoyl)dihydrolipoyllysine. 3-Methyl-2-oxobutanoic acid + Enzyme N6-(lipoyl)lysine <=> [Dihydrolipoyllysine-residue (2-methylpropanoyl)transferase] S-(2-methylpropanoyl)dihydrolipoyllysine + CO2 (R01701, EC 1.2.4.4). Catalysed by 2-oxoisovalerate dehydrogenase E1 component subunit alpha: OCQ_15080; 2-oxoisovalerate dehydrogenase E1 component subunit beta: OCQ_15090.
* 2-Oxobutanoate <=> 2-(alpha-Hydroxypropyl)thiamine diphosphate. 2-Oxobutanoate + Thiamin diphosphate <=> 2-(alpha-Hydroxypropyl)thiamine diphosphate + CO2 (R10996, EC 1.2.4.4). Catalysed by 2-oxoisovalerate dehydrogenase E1 component subunit alpha: OCQ_15080; 2-oxoisovalerate dehydrogenase E1 component subunit beta: OCQ_15090.
* 2-(alpha-Hydroxypropyl)thiamine diphosphate <=> Enzyme N6-(S-propyldihydrolipoyl)lysine. 2-(alpha-Hydroxypropyl)thiamine diphosphate + Enzyme N6-(lipoyl)lysine <=> Enzyme N6-(S-propyldihydrolipoyl)lysine + Thiamin diphosphate (R10997, EC 1.2.4.4). Catalysed by 2-oxoisovalerate dehydrogenase E1 component subunit alpha: OCQ_15080; 2-oxoisovalerate dehydrogenase E1 component subunit beta: OCQ_15090.
* (S)-3-Methyl-2-oxopentanoic acid <=> [Dihydrolipoyllysine-residue (2-methylpropanoyl)transferase] S-(2-methylbutanoyl)dihydrolipoyllysine. (S)-3-Methyl-2-oxopentanoic acid + Enzyme N6-(lipoyl)lysine <=> [Dihydrolipoyllysine-residue (2-methylpropanoyl)transferase] S-(2-methylbutanoyl)dihydrolipoyllysine + CO2 (R04225, EC 1.2.4.4). Catalysed by 2-oxoisovalerate dehydrogenase E1 component subunit alpha: OCQ_15080; 2-oxoisovalerate dehydrogenase E1 component subunit beta: OCQ_15090.
* (S)-2-Methylbutanoyl-CoA <=> [Dihydrolipoyllysine-residue (2-methylpropanoyl)transferase] S-(2-methylbutanoyl)dihydrolipoyllysine. (S)-2-Methylbutanoyl-CoA + Enzyme N6-(dihydrolipoyl)lysine <=> CoA + [Dihydrolipoyllysine-residue (2-methylpropanoyl)transferase] S-(2-methylbutanoyl)dihydrolipoyllysine (R03174, EC 2.3.1.168). Catalysed by 2-oxoisovalerate dehydrogenase E2 component (dihydrolipoyl transacylase): OCQ_15100.
* D-Fructose <=> D-Fructose 6-phosphate. ATP + D-Fructose <=> ADP + D-Fructose 6-phosphate (R00760, EC 2.7.1.4). Catalysed by fructokinase: OCQ_09370.
* D-Fructose 1-phosphate <=> Glycerone phosphate. D-Fructose 1-phosphate <=> Glycerone phosphate + D-Glyceraldehyde (R02568, EC 4.1.2.13). Catalysed by fructose-bisphosphate aldolase, class I: OCQ_52090; fructose-bisphosphate aldolase, class II: OCQ_47970.
* alpha-D-Glucose <=> beta-D-Glucose (R01602, EC 5.1.3.3). Catalysed by aldose 1-epimerase: OCQ_48110.
* beta-D-Glucose <=> beta-D-Glucose 6-phosphate. ATP + beta-D-Glucose <=> ADP + beta-D-Glucose 6-phosphate (R01600, EC 2.7.1.2). Catalysed by glucokinase: OCQ_45190.
* beta-D-Glucose <=> beta-D-Glucose 6-phosphate. Polyphosphate + beta-D-Glucose <=> Polyphosphate + beta-D-Glucose 6-phosphate (R02187, EC 2.7.1.63). Catalysed by polyphosphate glucokinase: OCQ_35460.
* CTP <=> CMP. CTP + H2O <=> CMP + Diphosphate (R00515, EC 3.6.1.9, 3.6.1.-). Catalysed by nucleoside triphosphate diphosphatase: OCQ_10600; nucleoside triphosphate pyrophosphatase: OCQ_42460.
* Cytidine <=> Uridine. Cytidine + H2O <=> Uridine + Ammonia (R01878, EC 3.5.4.5). Catalysed by cytidine deaminase: OCQ_42890.
* Uracil <=> Cytosine. Cytosine + H2O <=> Uracil + Ammonia (R00974, EC 3.5.4.1). Catalysed by cytosine/creatinine deaminase: OCQ_20850.
* CDP <=> CMP. ATP + CMP <=> ADP + CDP (R00512, EC 2.7.4.25). Catalysed by CMP/dCMP kinase: OCQ_29730.
* dCTP <=> dUTP. dCTP + H2O <=> dUTP + Ammonia (R02325, EC 3.5.4.13). Catalysed by dCTP deaminase: OCQ_48370.
* dUDP <=> dUMP. ATP + dUMP <=> ADP + dUDP (R02098, EC 2.7.4.9). Catalysed by dTMP kinase: OCQ_41960.
* D-Proline <=> 1-Pyrroline-2-carboxylate. D-Proline + Oxygen <=> 1-Pyrroline-2-carboxylate + Hydrogen peroxide (R02894, EC 1.4.3.3). Catalysed by D-amino-acid oxidase: OCQ_24850.
* L-Serine <=> L-Cysteine. L-Serine + Hydrogen sulfide <=> L-Cysteine + H2O (R00891, EC 4.2.1.22). Catalysed by cystathionine beta-synthase: OCQ_11090.
* L-Serine <=> 5,10-Methylenetetrahydromethanopterin. L-Serine + 5,6,7,8-Tetrahydromethanopterin <=> 5,10-Methylenetetrahydromethanopterin + Glycine + H2O (R09099, EC 2.1.2.1). Catalysed by glycine hydroxymethyltransferase: OCQ_11220.
* Chitobiose <=> N-Acetyl-D-glucosamine. Chitobiose + H2O <=> 2 N-Acetyl-D-glucosamine (R00022, EC 3.2.1.52). Catalysed by beta-N-acetylhexosaminidase: OCQ_49320.
* Uroporphyrinogen I <=> Coproporphyrinogen I. Uroporphyrinogen I <=> Coproporphyrinogen I + 4 CO2 (R04972, EC 4.1.1.37). Catalysed by uroporphyrinogen decarboxylase: OCQ_35260.
* Protoporphyrin <=> Magnesium protoporphyrin. ATP + Protoporphyrin + Magnesium cation + H2O <=> ADP + Orthophosphate + Magnesium protoporphyrin + 2 H+ (R03877, EC 6.6.1.1). Catalysed by magnesium chelatase subunit D: OCQ_36540; magnesium chelatase subunit I: OCQ_09640.
* Heme <=> Heme O. Heme + H2O + trans,trans-Farnesyl diphosphate <=> Heme O + Diphosphate (R07411, EC 2.5.1.141). Catalysed by heme o synthase: OCQ_32880.
* Heme O <=> Heme A. Heme O + H2O + 2 Acceptor <=> Heme A + 2 Reduced acceptor (R07412, EC 1.17.99.9). Catalysed by heme a synthase: OCQ_32850.
* Hydroxyproline <=> L-1-Pyrroline-3-hydroxy-5-carboxylate. Hydroxyproline + NAD+ <=> L-1-Pyrroline-3-hydroxy-5-carboxylate + NADH + H+ (R03291, EC 1.5.1.2). Catalysed by pyrroline-5-carboxylate reductase: OCQ_46510.
* Hydroxyproline <=> L-1-Pyrroline-3-hydroxy-5-carboxylate. Hydroxyproline + NADP+ <=> L-1-Pyrroline-3-hydroxy-5-carboxylate + NADPH + H+ (R03293, EC 1.5.1.2). Catalysed by pyrroline-5-carboxylate reductase: OCQ_46510.
* alpha-D-Ribose 1-phosphate <=> D-Ribose 5-phosphate (R01057, EC 5.4.2.2). Catalysed by phosphoglucomutase: OCQ_39260.
* UMP <=> UTP. UTP + H2O <=> UMP + Diphosphate (R00662, EC 3.6.1.9, 3.6.1.-). Catalysed by nucleoside triphosphate diphosphatase: OCQ_10600; nucleoside triphosphate pyrophosphatase: OCQ_42460.
* UMP <=> Uracil. UMP + Diphosphate <=> Uracil + 5-Phospho-alpha-D-ribose 1-diphosphate (R00966, EC 2.4.2.9). Catalysed by pyrimidine operon attenuation protein / uracil phosphoribosyltransferase: OCQ_33530.
* Thiamin diphosphate <=> Thiamin monophosphate. Thiamin diphosphate + H2O <=> Thiamin monophosphate + Orthophosphate (R00615, EC 3.6.1.-). Catalysed by ribosome biogenesis GTPase / thiamine phosphate phosphatase: OCQ_41560.
* Thiamin diphosphate <=> Thiamin triphosphate. Thiamin diphosphate + ADP <=> Thiamin triphosphate + AMP (R11319, EC 2.7.4.3). Catalysed by adenylate kinase: OCQ_44350.
* Inositol 1-phosphate <=> myo-Inositol. Inositol 1-phosphate + H2O <=> myo-Inositol + Orthophosphate (R01185, EC 3.1.3.25). Catalysed by myo-inositol-1(or 4)-monophosphatase: OCQ_30910, OCQ_35450, OCQ_44870.
* 1-Phosphatidyl-D-myo-inositol <=> Phosphatidyl-myo-inositol monomannoside. GDP-D-mannose + 1-Phosphatidyl-D-myo-inositol <=> GDP + Phosphatidyl-myo-inositol monomannoside (R12038, EC 2.4.1.345). Catalysed by phosphatidyl-myo-inositol alpha-mannosyltransferase: OCQ_34380.
* Phosphatidyl-myo-inositol monomannoside <=> Triacylated phosphatidyl-myo-inositol monomannoside. Acyl-CoA + Phosphatidyl-myo-inositol monomannoside <=> CoA + Triacylated phosphatidyl-myo-inositol monomannoside (R12039, EC 2.3.1.265). Catalysed by phosphatidylinositol dimannoside acyltransferase: OCQ_34390.
* Triacylated phosphatidyl-myo-inositol monomannoside <=> Triacylated phosphatidyl-myo-inositol dimannoside. GDP-D-mannose + Triacylated phosphatidyl-myo-inositol monomannoside <=> GDP + Triacylated phosphatidyl-myo-inositol dimannoside (R12041, EC 2.4.1.346). Catalysed by phosphatidyl-myo-inositol dimannoside synthase: OCQ_21640.
* Triacylated phosphatidyl-myo-inositol dimannoside <=> Triacylated phosphatidyl-myo-inositol trimannoside. GDP-D-mannose + Triacylated phosphatidyl-myo-inositol dimannoside <=> GDP + Triacylated phosphatidyl-myo-inositol trimannoside (R11994, EC 2.4.1.-). Catalysed by alpha-1,6-mannosyltransferase: OCQ_20050.
* Phosphatidyl-myo-inositol monomannoside <=> Phosphatidyl-myo-inositol dimannoside. GDP-D-mannose + Phosphatidyl-myo-inositol monomannoside <=> GDP + Phosphatidyl-myo-inositol dimannoside (R12040, EC 2.4.1.346). Catalysed by phosphatidyl-myo-inositol dimannoside synthase: OCQ_21640.
* Phosphatidyl-myo-inositol dimannoside <=> Triacylated phosphatidyl-myo-inositol dimannoside. Acyl-CoA + Phosphatidyl-myo-inositol dimannoside <=> CoA + Triacylated phosphatidyl-myo-inositol dimannoside (R12042, EC 2.3.1.265). Catalysed by phosphatidylinositol dimannoside acyltransferase: OCQ_34390.
* Menaquinone <=> Menaquinol. Menaquinone + H+ + NADH <=> Menaquinol + NAD+ (R02964, EC 1.6.5.2). Catalysed by NAD(P)H dehydrogenase (quinone): OCQ_37880.
* 2-Polyprenyl-6-methoxy-1,4-benzoquinone <=> 2-Polyprenyl-3-methyl-6-methoxy-1,4-benzoquinone. 2-Polyprenyl-6-methoxy-1,4-benzoquinone + S-Adenosyl-L-methionine <=> 2-Polyprenyl-3-methyl-6-methoxy-1,4-benzoquinone + S-Adenosyl-L-homocysteine (R08774). Catalysed by demethylmenaquinone methyltransferase / 2-methoxy-6-polyprenyl-1,4-benzoquinol methylase: OCQ_45820.
* Links Ubiquinol and Ubiquinone. 2 Ubiquinol + Oxygen + 4 H+ <=> 2 Ubiquinone + 2 H2O + 4 H+ (R11325, EC 7.1.1.7). Catalysed by cytochrome bd ubiquinol oxidase subunit I: OCQ_30720, ubiquinol; cytochrome bd ubiquinol oxidase subunit II: ubiquinol, OCQ_30730.
* L-Homocysteine <=> L-Methionine. S-Methyl-L-methionine + L-Homocysteine <=> 2 L-Methionine (R11063, EC 2.1.1.10). Catalysed by homocysteine S-methyltransferase: OCQ_15390.
* meso-2,6-Diaminoheptanedioate <=> UDP-N-acetylmuramoyl-L-alanyl-gamma-D-glutamyl-meso-2,6-diaminopimelate. ATP + UDP-N-acetylmuramoyl-L-alanyl-D-glutamate + meso-2,6-Diaminoheptanedioate <=> ADP + Orthophosphate + UDP-N-acetylmuramoyl-L-alanyl-gamma-D-glutamyl-meso-2,6-diaminopimelate (R02788, EC 6.3.2.13). Catalysed by UDP-N-acetylmuramoyl-L-alanyl-D-glutamate--2,6-diaminopimelate ligase: OCQ_21890.
* UDP-N-acetylmuramoyl-L-alanyl-gamma-D-glutamyl-meso-2,6-diaminopimelate <=> UDP-N-acetylmuramoyl-L-alanyl-D-glutamyl-6-carboxy-L-lysyl-D-alanyl-D-alanine. ATP + UDP-N-acetylmuramoyl-L-alanyl-gamma-D-glutamyl-meso-2,6-diaminopimelate + D-Alanyl-D-alanine <=> ADP + Orthophosphate + UDP-N-acetylmuramoyl-L-alanyl-D-glutamyl-6-carboxy-L-lysyl-D-alanyl-D-alanine (R04617, EC 6.3.2.10). Catalysed by UDP-N-acetylmuramoyl-tripeptide--D-alanyl-D-alanine ligase: OCQ_21900.
* UDP-N-acetylmuramoyl-L-alanyl-D-glutamyl-6-carboxy-L-lysyl-D-alanyl-D-alanine <=> Undecaprenyl-diphospho-N-acetylmuramoyl-L-alanyl-D-glutamyl-meso-2,6-diaminopimeloyl-D-alanyl-D-alanine. UDP-N-acetylmuramoyl-L-alanyl-D-glutamyl-6-carboxy-L-lysyl-D-alanyl-D-alanine + di-trans,poly-cis-Undecaprenyl phosphate <=> UMP + Undecaprenyl-diphospho-N-acetylmuramoyl-L-alanyl-D-glutamyl-meso-2,6-diaminopimeloyl-D-alanyl-D-alanine (R05630, EC 2.7.8.13). Catalysed by phospho-N-acetylmuramoyl-pentapeptide-transferase: OCQ_21910.
* Undecaprenyl-diphospho-N-acetylmuramoyl-L-alanyl-D-glutamyl-meso-2,6-diaminopimeloyl-D-alanyl-D-alanine <=> Undecaprenyl-diphospho-N-acetylmuramoyl-(N-acetylglucosamine)-L-alanyl-D-glutamyl-meso-2,6-diaminopimeloyl-D-alanyl-D-alanine. Undecaprenyl-diphospho-N-acetylmuramoyl-L-alanyl-D-glutamyl-meso-2,6-diaminopimeloyl-D-alanyl-D-alanine + UDP-N-acetyl-alpha-D-glucosamine <=> Undecaprenyl-diphospho-N-acetylmuramoyl-(N-acetylglucosamine)-L-alanyl-D-glutamyl-meso-2,6-diaminopimeloyl-D-alanyl-D-alanine + UDP (R05032, EC 2.4.1.227). Catalysed by UDP-N-acetylglucosamine--N-acetylmuramyl-(pentapeptide) pyrophosphoryl-undecaprenol N-acetylglucosamine transferase: OCQ_21940.
* UDP-glucose <=> D-Glucose 1-phosphate. UDP-glucose + H2O <=> UMP + D-Glucose 1-phosphate (R00287, EC 3.6.1.9). Catalysed by nucleoside triphosphate diphosphatase: OCQ_10600.

This pathway is Metabolic pathways - Mycobacterium paraintracellulare.
KEGG pathway mir01100
